Transport in an organism or community that the file does not name (part 18 of 103)
Subsystem of modelKMX_Insulin (edkerk/pcSecYeastSpecies), a genome-scale metabolic model of an organism or community that the file does not name. It holds 21468 reactions and 269 genes.
The model file names no subsystems; reactions are grouped by the subsystem or pathway that their identifiers have in BiGG, VMH, KEGG or MetaCyc, so a group may be only a fragment of its pathway.

reaction | equation | compartment | EC | gene rule | PMID
KLMA 20667 DSB M9 cycle accumulation sec acc kar2p complex | 140 H2O[endoplasmic reticulum] + 140 ATP [endoplasmic reticulum] + KLMA_20667_DSB_M9_misf2 [endoplasmic reticulum] → 140 H+[endoplasmic reticulum] + 140 phosphate [endoplasmic reticulum] + 140 ADP [endoplasmic reticulum] + KLMA_20667_DSB_M9_misfolding_acc [endoplasmic reticulum] | several | - | - | -
KLMA 70117 DSB ERAD2A sec Pdi1p complex | 4 glutathione [endoplasmic reticulum] + KLMA_70117_DSB_misf [endoplasmic reticulum] → 4 H+[endoplasmic reticulum] + 2 glutathione disulfide [endoplasmic reticulum] + KLMA_70117_DSB_misf_G1 [endoplasmic reticulum] | several | - | - | -
KLMA 70117 DSB cycle accumulation sec pdi1p ero1p complex | 20 oxygen[endoplasmic reticulum] + 40 glutathione [endoplasmic reticulum] + KLMA_70117_DSB_misf [endoplasmic reticulum] → 20 glutathione disulfide [endoplasmic reticulum] + 20 hydrogen peroxide [endoplasmic reticulum] + KLMA_70117_DSB_misf2 [endoplasmic reticulum] | several | - | - | -
KLMA 70117 DSB cycle accumulation sec acc kar2p complex | 50 H2O[endoplasmic reticulum] + 50 ATP [endoplasmic reticulum] + KLMA_70117_DSB_misf2 [endoplasmic reticulum] → 50 H+[endoplasmic reticulum] + 50 phosphate [endoplasmic reticulum] + 50 ADP [endoplasmic reticulum] + KLMA_70117_DSB_misfolding_acc [endoplasmic reticulum] | several | - | - | -
KLMA 70367 DSB OG M1 M9 ERAD2A sec Pdi1p complex | 6 glutathione [endoplasmic reticulum] + KLMA_70367_DSB_OG_M1_M9_misf [endoplasmic reticulum] → 6 H+[endoplasmic reticulum] + 3 glutathione disulfide [endoplasmic reticulum] + KLMA_70367_DSB_OG_M1_M9_misf_G1 [endoplasmic reticulum] | several | - | - | -
KLMA_70367_DSB_OG_M1_M9_ER demanosylation_s_ERAD3A_sec_Mns1p_complex | 4 H2O[endoplasmic reticulum] + KLMA_70367_DSB_OG_M1_M9_misf_G1 [endoplasmic reticulum] → 4 D-mannose [endoplasmic reticulum] + KLMA_70367_DSB_OG_M1_M9_misf_G2 [endoplasmic reticulum] | several | - | - | -
KLMA_70367_DSB_OG_M1_M9_ERNG_FL_NG_Htm1p_Pdi1P complex ER demanosylation | 4 H2O[endoplasmic reticulum] + KLMA_70367_DSB_OG_M1_M9_misf_G2 [endoplasmic reticulum] → 4 D-mannose [endoplasmic reticulum] + KLMA_70367_DSB_OG_M1_M9_misf_G3 [endoplasmic reticulum] | several | - | - | -
KLMA 70367 DSB OG M1 M9 cycle accumulation sec pdi1p ero1p complex | 30 oxygen[endoplasmic reticulum] + 60 glutathione [endoplasmic reticulum] + KLMA_70367_DSB_OG_M1_M9_misf [endoplasmic reticulum] → 30 glutathione disulfide [endoplasmic reticulum] + 30 hydrogen peroxide [endoplasmic reticulum] + KLMA_70367_DSB_OG_M1_M9_misf2 [endoplasmic reticulum] | several | - | - | -
KLMA 70367 DSB OG M1 M9 cycle accumulation sec acc kar2p complex | 110 H2O[endoplasmic reticulum] + 110 ATP [endoplasmic reticulum] + KLMA_70367_DSB_OG_M1_M9_misf2 [endoplasmic reticulum] → 110 H+[endoplasmic reticulum] + 110 phosphate [endoplasmic reticulum] + 110 ADP [endoplasmic reticulum] + KLMA_70367_DSB_OG_M1_M9_misfolding_acc [endoplasmic reticulum] | several | - | - | -
dummyER DSB GPI G6 OG M1 M9 ERAD2A sec Pdi1p complex | 0.0420575 glutathione [endoplasmic reticulum] + dummyER_DSB_GPI_G6_OG_M1_M9_misf [endoplasmic reticulum] → 0.0420575 H+[endoplasmic reticulum] + 0.0210287 glutathione disulfide [endoplasmic reticulum] + dummyER_DSB_GPI_G6_OG_M1_M9_misf_G1 [endoplasmic reticulum] | several | - | - | -
dummyER_DSB_GPI_G6_OG_M1_M9_ER demanosylation_s_ERAD3A_sec_Mns1p_complex | 0.332226 H2O[endoplasmic reticulum] + dummyER_DSB_GPI_G6_OG_M1_M9_misf_G1 [endoplasmic reticulum] → 0.332226 D-mannose [endoplasmic reticulum] + dummyER_DSB_GPI_G6_OG_M1_M9_misf_G2 [endoplasmic reticulum] | several | - | - | -
dummyER_DSB_GPI_G6_OG_M1_M9_ERNG_FL_NG_Htm1p_Pdi1P complex ER demanosylation | 0.332226 H2O[endoplasmic reticulum] + dummyER_DSB_GPI_G6_OG_M1_M9_misf_G2 [endoplasmic reticulum] → 0.332226 D-mannose [endoplasmic reticulum] + dummyER_DSB_GPI_G6_OG_M1_M9_misf_G3 [endoplasmic reticulum] | several | - | - | -
dummyER DSB GPI G6 OG M1 M9 GPImisfoldII | 0.0394632 H2O[endoplasmic reticulum] + dummyER_DSB_GPI_G6_OG_M1_M9_misf_G3 [endoplasmic reticulum] → 0.0394632 6-O-2-O-alpha-D-mannosyl-(1-2)-{alpha-D-mannosyl-2-O-((2-aminoethyl)phosphoryl)-(1-2)-alpha-D-mannosyl-(1-6)-2-O-((2-aminoethyl)phosphoryl)-alpha-D-mannosyl-(1-4)-alpha-D-glucosaminyl}-O-inositol-P-ceramide C (C26) [endoplasmic reticulum] + dummyER_DSB_GPI_G6_OG_M1_M9_misf_G4 [endoplasmic reticulum] | several | - | - | -
dummyER DSB GPI G6 OG M1 M9 cycle accumulation sec pdi1p ero1p complex | 0.210287 oxygen[endoplasmic reticulum] + 0.420575 glutathione [endoplasmic reticulum] + dummyER_DSB_GPI_G6_OG_M1_M9_misf [endoplasmic reticulum] → 0.210287 glutathione disulfide [endoplasmic reticulum] + 0.210287 hydrogen peroxide [endoplasmic reticulum] + dummyER_DSB_GPI_G6_OG_M1_M9_misf2 [endoplasmic reticulum] | several | - | - | -
Insulin DSB ERAD2A sec Pdi1p complex | 6 glutathione [endoplasmic reticulum] + Insulin_DSB_misf [endoplasmic reticulum] → 6 H+[endoplasmic reticulum] + 3 glutathione disulfide [endoplasmic reticulum] + Insulin_DSB_misf_G1 [endoplasmic reticulum] | several | - | - | -
Insulin DSB cycle accumulation sec pdi1p ero1p complex | 30 oxygen[endoplasmic reticulum] + 60 glutathione [endoplasmic reticulum] + Insulin_DSB_misf [endoplasmic reticulum] → 30 glutathione disulfide [endoplasmic reticulum] + 30 hydrogen peroxide [endoplasmic reticulum] + Insulin_DSB_misf2 [endoplasmic reticulum] | several | - | - | -
Insulin DSB cycle accumulation sec acc kar2p complex | 40 H2O[endoplasmic reticulum] + 40 ATP [endoplasmic reticulum] + Insulin_DSB_misf2 [endoplasmic reticulum] → 40 H+[endoplasmic reticulum] + 40 phosphate [endoplasmic reticulum] + 40 ADP [endoplasmic reticulum] + Insulin_DSB_misfolding_acc [endoplasmic reticulum] | several | - | - | -
active diffusion: glutathione [m]=>[c] | H2O [mitochondrion] + ATP [mitochondrion] + glutathione [mitochondrion] → H+ [mitochondrion] + ADP [mitochondrion] + phosphate [mitochondrion] + glutathione [cytoplasm] | several | - | KLMA_10089 | -
active diffusion: glutathione [m]=>[c] | H2O [mitochondrion] + ATP [mitochondrion] + glutathione [mitochondrion] → H+ [mitochondrion] + ADP [mitochondrion] + phosphate [mitochondrion] + glutathione [cytoplasm] | several | - | KLMA_80021 | -
active diffusion: glutathione [m]=>[c] | H2O [mitochondrion] + ATP [mitochondrion] + glutathione [mitochondrion] → H+ [mitochondrion] + ADP [mitochondrion] + phosphate [mitochondrion] + glutathione [cytoplasm] | several | - | KLMA_30034 | -
active diffusion: hexadec-2-enoyl-CoA [m]=>[c] | H2O [mitochondrion] + ATP [mitochondrion] + hexadec-2-enoyl-CoA [cytoplasm] → H+ [mitochondrion] + ADP [mitochondrion] + phosphate [mitochondrion] + hexadec-2-enoyl-CoA [mitochondrion] | several | - | KLMA_20193 | -
active diffusion: lanosterol [c]=>[e] | ATP [cytoplasm] + H2O [cytoplasm] + lanosterol [cytoplasm] → H+ [cytoplasm] + ADP [cytoplasm] + phosphate [cytoplasm] + lanosterol [extracellular] | several | - | KLMA_20644 | -
active diffusion: lanosterol [c]=>[e] | ATP [cytoplasm] + H2O [cytoplasm] + lanosterol [cytoplasm] → H+ [cytoplasm] + ADP [cytoplasm] + phosphate [cytoplasm] + lanosterol [extracellular] | several | - | KLMA_50118 | -
active diffusion: lanosterol [c]=>[e] | ATP [cytoplasm] + H2O [cytoplasm] + lanosterol [cytoplasm] → H+ [cytoplasm] + ADP [cytoplasm] + phosphate [cytoplasm] + lanosterol [extracellular] | several | - | KLMA_70191 | -
active diffusion: lanosterol [c]=>[e] | ATP [cytoplasm] + H2O [cytoplasm] + lanosterol [cytoplasm] → H+ [cytoplasm] + ADP [cytoplasm] + phosphate [cytoplasm] + lanosterol [extracellular] | several | - | KLMA_10710 | -
active diffusion: lanosterol [c]=>[e] | ATP [cytoplasm] + H2O [cytoplasm] + lanosterol [cytoplasm] → H+ [cytoplasm] + ADP [cytoplasm] + phosphate [cytoplasm] + lanosterol [extracellular] | several | - | KLMA_50290 | -
active diffusion: myristoyl-CoA [m]=>[c] | H2O [mitochondrion] + ATP [mitochondrion] + myristoyl-CoA [cytoplasm] → H+ [mitochondrion] + ADP [mitochondrion] + phosphate [mitochondrion] + myristoyl-CoA [mitochondrion] | several | - | KLMA_20193 | -
active diffusion: palmitoyl-CoA [m]=>[c] | H2O [mitochondrion] + ATP [mitochondrion] + palmitoyl-CoA [cytoplasm] → H+ [mitochondrion] + ADP [mitochondrion] + phosphate [mitochondrion] + palmitoyl-CoA [mitochondrion] | several | - | KLMA_20193 | -
active diffusion: riboflavin [e]=>[c] | ATP [cytoplasm] + H2O [cytoplasm] + riboflavin [extracellular] → H+ [cytoplasm] + ADP [cytoplasm] + phosphate [cytoplasm] + riboflavin [cytoplasm] | several | - | KLMA_10655 | -
active diffusion: riboflavin [e]=>[c] | ATP [cytoplasm] + H2O [cytoplasm] + riboflavin [extracellular] → H+ [cytoplasm] + ADP [cytoplasm] + phosphate [cytoplasm] + riboflavin [cytoplasm] | several | - | KLMA_40244 | -
active diffusion: riboflavin [e]=>[c] | ATP [cytoplasm] + H2O [cytoplasm] + riboflavin [extracellular] → H+ [cytoplasm] + ADP [cytoplasm] + phosphate [cytoplasm] + riboflavin [cytoplasm] | several | - | KLMA_40245 | -
active diffusion: riboflavin [e]=>[c] | ATP [cytoplasm] + H2O [cytoplasm] + riboflavin [extracellular] → H+ [cytoplasm] + ADP [cytoplasm] + phosphate [cytoplasm] + riboflavin [cytoplasm] | several | - | KLMA_10653 | -
active diffusion: TDP [m]=>[c] | TDP [mitochondrion] + H2O [mitochondrion] + ATP [mitochondrion] → TDP [cytoplasm] + H+ [mitochondrion] + ADP [mitochondrion] + phosphate [mitochondrion] | several | - | KLMA_10089 | -
active diffusion: TDP [m]=>[c] | TDP [mitochondrion] + H2O [mitochondrion] + ATP [mitochondrion] → TDP [cytoplasm] + H+ [mitochondrion] + ADP [mitochondrion] + phosphate [mitochondrion] | several | - | KLMA_80021 | -
active diffusion: TDP [m]=>[c] | TDP [mitochondrion] + H2O [mitochondrion] + ATP [mitochondrion] → TDP [cytoplasm] + H+ [mitochondrion] + ADP [mitochondrion] + phosphate [mitochondrion] | several | - | KLMA_30034 | -
active diffusion: trans-tetradec-2-enoyl-CoA [m]=>[c] | H2O [mitochondrion] + ATP [mitochondrion] + trans-tetradec-2-enoyl-CoA [cytoplasm] → H+ [mitochondrion] + ADP [mitochondrion] + phosphate [mitochondrion] + trans-tetradec-2-enoyl-CoA [mitochondrion] | several | - | KLMA_20193 | -
active diffusion: vitamin D3 [c]=>[e] | ATP [cytoplasm] + H2O [cytoplasm] + vitamin D3 [cytoplasm] → H+ [cytoplasm] + ADP [cytoplasm] + phosphate [cytoplasm] + vitamin D3 [extracellular] | several | - | KLMA_20644 | -
active diffusion: vitamin D3 [c]=>[e] | ATP [cytoplasm] + H2O [cytoplasm] + vitamin D3 [cytoplasm] → H+ [cytoplasm] + ADP [cytoplasm] + phosphate [cytoplasm] + vitamin D3 [extracellular] | several | - | KLMA_50118 | -
active diffusion: vitamin D3 [c]=>[e] | ATP [cytoplasm] + H2O [cytoplasm] + vitamin D3 [cytoplasm] → H+ [cytoplasm] + ADP [cytoplasm] + phosphate [cytoplasm] + vitamin D3 [extracellular] | several | - | KLMA_70191 | -
active diffusion: vitamin D3 [c]=>[e] | ATP [cytoplasm] + H2O [cytoplasm] + vitamin D3 [cytoplasm] → H+ [cytoplasm] + ADP [cytoplasm] + phosphate [cytoplasm] + vitamin D3 [extracellular] | several | - | KLMA_10710 | -
active diffusion: vitamin D3 [c]=>[e] | ATP [cytoplasm] + H2O [cytoplasm] + vitamin D3 [cytoplasm] → H+ [cytoplasm] + ADP [cytoplasm] + phosphate [cytoplasm] + vitamin D3 [extracellular] | several | - | KLMA_50290 | -
symport: 5-aminolevulinate, H+ [e]=>[c] | H+ [extracellular] + 5-aminolevulinate [extracellular] → H+ [cytoplasm] + 5-aminolevulinate [cytoplasm] | several | - | KLMA_50040 | -
diffusion: 5-aminolevulinate[c]<=>[m] | 5-aminolevulinate [cytoplasm] ⇌ 5-aminolevulinate [mitochondrion] | several | - | - | -
symport: 5-aminolevulinate, H+ [e]=>[c] | H+ [extracellular] + 5-aminolevulinate [extracellular] → H+ [cytoplasm] + 5-aminolevulinate [cytoplasm] | several | - | KLMA_20833 | -
symport: 5-aminolevulinate, H+ [e]=>[c] | H+ [extracellular] + 5-aminolevulinate [extracellular] → H+ [cytoplasm] + 5-aminolevulinate [cytoplasm] | several | - | KLMA_50637 | -
symport: 5-aminolevulinate, H+ [e]=>[c] | H+ [extracellular] + 5-aminolevulinate [extracellular] → H+ [cytoplasm] + 5-aminolevulinate [cytoplasm] | several | - | KLMA_10106 | -
symport: 5-aminolevulinate, H+ [e]=>[c] | H+ [extracellular] + 5-aminolevulinate [extracellular] → H+ [cytoplasm] + 5-aminolevulinate [cytoplasm] | several | - | KLMA_60074 | -
symport: 5-aminolevulinate, H+ [e]=>[c] | H+ [extracellular] + 5-aminolevulinate [extracellular] → H+ [cytoplasm] + 5-aminolevulinate [cytoplasm] | several | - | KLMA_10394 | -
symport: 5-aminolevulinate, H+ [e]=>[c] | H+ [extracellular] + 5-aminolevulinate [extracellular] → H+ [cytoplasm] + 5-aminolevulinate [cytoplasm] | several | - | KLMA_10071 | -
symport: 5-aminolevulinate, H+ [e]=>[c] | H+ [extracellular] + 5-aminolevulinate [extracellular] → H+ [cytoplasm] + 5-aminolevulinate [cytoplasm] | several | - | KLMA_80054 | -
symport: 5-aminolevulinate, H+ [e]=>[c] | H+ [extracellular] + 5-aminolevulinate [extracellular] → H+ [cytoplasm] + 5-aminolevulinate [cytoplasm] | several | - | KLMA_30509 | -
symport: 5-aminolevulinate, H+ [e]=>[c] | H+ [extracellular] + 5-aminolevulinate [extracellular] → H+ [cytoplasm] + 5-aminolevulinate [cytoplasm] | several | - | KLMA_10107 | -
symport: 5-aminolevulinate, H+ [e]=>[c] | H+ [extracellular] + 5-aminolevulinate [extracellular] → H+ [cytoplasm] + 5-aminolevulinate [cytoplasm] | several | - | KLMA_30073 | -
symport: 5-aminolevulinate, H+ [e]=>[c] | H+ [extracellular] + 5-aminolevulinate [extracellular] → H+ [cytoplasm] + 5-aminolevulinate [cytoplasm] | several | - | KLMA_70214 | -
symport: 5-aminolevulinate, H+ [e]=>[c] | H+ [extracellular] + 5-aminolevulinate [extracellular] → H+ [cytoplasm] + 5-aminolevulinate [cytoplasm] | several | - | KLMA_30017 | -
symport: 5-aminolevulinate, H+ [e]=>[c] | H+ [extracellular] + 5-aminolevulinate [extracellular] → H+ [cytoplasm] + 5-aminolevulinate [cytoplasm] | several | - | KLMA_60221 | -
symport: 5-aminolevulinate, H+ [e]=>[c] | H+ [extracellular] + 5-aminolevulinate [extracellular] → H+ [cytoplasm] + 5-aminolevulinate [cytoplasm] | several | - | KLMA_50232 | -
symport: 5-aminolevulinate, H+ [e]=>[c] | H+ [extracellular] + 5-aminolevulinate [extracellular] → H+ [cytoplasm] + 5-aminolevulinate [cytoplasm] | several | - | KLMA_30352 | -
symport: 5-aminolevulinate, H+ [e]=>[c] | H+ [extracellular] + 5-aminolevulinate [extracellular] → H+ [cytoplasm] + 5-aminolevulinate [cytoplasm] | several | - | KLMA_50507 | -
symport: 5-aminolevulinate, H+ [e]=>[c] | H+ [extracellular] + 5-aminolevulinate [extracellular] → H+ [cytoplasm] + 5-aminolevulinate [cytoplasm] | several | - | KLMA_10532 | -
symport: 5-aminolevulinate, H+ [e]=>[c] | H+ [extracellular] + 5-aminolevulinate [extracellular] → H+ [cytoplasm] + 5-aminolevulinate [cytoplasm] | several | - | KLMA_10386 | -
symport: 5-aminolevulinate, H+ [e]=>[c] | H+ [extracellular] + 5-aminolevulinate [extracellular] → H+ [cytoplasm] + 5-aminolevulinate [cytoplasm] | several | - | KLMA_70384 | -
symport: 5-aminolevulinate, H+ [e]=>[c] | H+ [extracellular] + 5-aminolevulinate [extracellular] → H+ [cytoplasm] + 5-aminolevulinate [cytoplasm] | several | - | KLMA_80006 | -
symport: 5-aminolevulinate, H+ [e]=>[c] | H+ [extracellular] + 5-aminolevulinate [extracellular] → H+ [cytoplasm] + 5-aminolevulinate [cytoplasm] | several | - | KLMA_80007 | -
symport: 5-aminolevulinate, H+ [e]=>[c] | H+ [extracellular] + 5-aminolevulinate [extracellular] → H+ [cytoplasm] + 5-aminolevulinate [cytoplasm] | several | - | KLMA_10102 | -
symport: 5-aminolevulinate, H+ [e]=>[c] | H+ [extracellular] + 5-aminolevulinate [extracellular] → H+ [cytoplasm] + 5-aminolevulinate [cytoplasm] | several | - | KLMA_70424 | -
symport: 5-aminolevulinate, H+ [e]=>[c] | H+ [extracellular] + 5-aminolevulinate [extracellular] → H+ [cytoplasm] + 5-aminolevulinate [cytoplasm] | several | - | KLMA_80233 | -
symport: 5-aminolevulinate, H+ [e]=>[c] | H+ [extracellular] + 5-aminolevulinate [extracellular] → H+ [cytoplasm] + 5-aminolevulinate [cytoplasm] | several | - | KLMA_70152 | -
symport: 5-aminolevulinate, H+ [e]=>[c] | H+ [extracellular] + 5-aminolevulinate [extracellular] → H+ [cytoplasm] + 5-aminolevulinate [cytoplasm] | several | - | KLMA_80122 | -
symport: 5-aminolevulinate, H+ [e]=>[c] | H+ [extracellular] + 5-aminolevulinate [extracellular] → H+ [cytoplasm] + 5-aminolevulinate [cytoplasm] | several | - | KLMA_40123 | -
symport: 5-aminolevulinate, H+ [e]=>[c] | H+ [extracellular] + 5-aminolevulinate [extracellular] → H+ [cytoplasm] + 5-aminolevulinate [cytoplasm] | several | - | KLMA_10005 | -
symport: adenine, H+ [e]=>[c] | H+ [extracellular] + adenine [extracellular] → H+ [cytoplasm] + adenine [cytoplasm] | several | - | KLMA_10836 | -
symport: adenine, H+ [e]=>[c] | H+ [extracellular] + adenine [extracellular] → H+ [cytoplasm] + adenine [cytoplasm] | several | - | KLMA_70007 | -
symport: adenine, H+ [e]=>[c] | H+ [extracellular] + adenine [extracellular] → H+ [cytoplasm] + adenine [cytoplasm] | several | - | KLMA_70186 | -
symport: adenine, H+ [e]=>[c] | H+ [extracellular] + adenine [extracellular] → H+ [cytoplasm] + adenine [cytoplasm] | several | - | KLMA_70462 | -
symport: adenine, H+ [e]=>[c] | H+ [extracellular] + adenine [extracellular] → H+ [cytoplasm] + adenine [cytoplasm] | several | - | KLMA_80427 | -
symport: adenine, H+ [e]=>[c] | H+ [extracellular] + adenine [extracellular] → H+ [cytoplasm] + adenine [cytoplasm] | several | - | KLMA_20490 | -
symport: beta-alanine, H+ [e]=>[c] | H+ [extracellular] + beta-alanine [extracellular] → H+ [cytoplasm] + beta-alanine [cytoplasm] | several | - | KLMA_50040 | -
symport: beta-alanine, H+ [e]=>[c] | H+ [extracellular] + beta-alanine [extracellular] → H+ [cytoplasm] + beta-alanine [cytoplasm] | several | - | KLMA_30017 | -
symport: beta-alanine, H+ [e]=>[c] | H+ [extracellular] + beta-alanine [extracellular] → H+ [cytoplasm] + beta-alanine [cytoplasm] | several | - | KLMA_60221 | -
symport: beta-alanine, H+ [e]=>[c] | H+ [extracellular] + beta-alanine [extracellular] → H+ [cytoplasm] + beta-alanine [cytoplasm] | several | - | KLMA_50232 | -
symport: beta-alanine, H+ [e]=>[c] | H+ [extracellular] + beta-alanine [extracellular] → H+ [cytoplasm] + beta-alanine [cytoplasm] | several | - | KLMA_30352 | -
symport: beta-alanine, H+ [e]=>[c] | H+ [extracellular] + beta-alanine [extracellular] → H+ [cytoplasm] + beta-alanine [cytoplasm] | several | - | KLMA_50507 | -
symport: beta-alanine, H+ [e]=>[c] | H+ [extracellular] + beta-alanine [extracellular] → H+ [cytoplasm] + beta-alanine [cytoplasm] | several | - | KLMA_10532 | -
symport: beta-alanine, H+ [e]=>[c] | H+ [extracellular] + beta-alanine [extracellular] → H+ [cytoplasm] + beta-alanine [cytoplasm] | several | - | KLMA_70214 | -
symport: beta-alanine, H+ [e]=>[c] | H+ [extracellular] + beta-alanine [extracellular] → H+ [cytoplasm] + beta-alanine [cytoplasm] | several | - | KLMA_40123 | -
symport: beta-alanine, H+ [e]=>[c] | H+ [extracellular] + beta-alanine [extracellular] → H+ [cytoplasm] + beta-alanine [cytoplasm] | several | - | KLMA_10106 | -
symport: beta-alanine, H+ [e]=>[c] | H+ [extracellular] + beta-alanine [extracellular] → H+ [cytoplasm] + beta-alanine [cytoplasm] | several | - | KLMA_60074 | -
symport: beta-alanine, H+ [e]=>[c] | H+ [extracellular] + beta-alanine [extracellular] → H+ [cytoplasm] + beta-alanine [cytoplasm] | several | - | KLMA_10394 | -
symport: beta-alanine, H+ [e]=>[c] | H+ [extracellular] + beta-alanine [extracellular] → H+ [cytoplasm] + beta-alanine [cytoplasm] | several | - | KLMA_10071 | -
symport: beta-alanine, H+ [e]=>[c] | H+ [extracellular] + beta-alanine [extracellular] → H+ [cytoplasm] + beta-alanine [cytoplasm] | several | - | KLMA_80054 | -
symport: beta-alanine, H+ [e]=>[c] | H+ [extracellular] + beta-alanine [extracellular] → H+ [cytoplasm] + beta-alanine [cytoplasm] | several | - | KLMA_10107 | -
symport: biotin H+ [e]=>[c] | H+ [extracellular] + biotin [extracellular] → H+ [cytoplasm] + biotin [cytoplasm] | several | - | KLMA_50278 | -
symport: choline, H+ [e]=>[c] | H+ [extracellular] + choline [extracellular] → H+ [cytoplasm] + choline [cytoplasm] | several | - | KLMA_50040 | -
symport: choline, H+ [e]=>[c] | H+ [extracellular] + choline [extracellular] → H+ [cytoplasm] + choline [cytoplasm] | several | - | KLMA_20833 | -
symport: choline, H+ [e]=>[c] | H+ [extracellular] + choline [extracellular] → H+ [cytoplasm] + choline [cytoplasm] | several | - | KLMA_50637 | -
symport: choline, H+ [e]=>[c] | H+ [extracellular] + choline [extracellular] → H+ [cytoplasm] + choline [cytoplasm] | several | - | KLMA_10106 | -
symport: choline, H+ [e]=>[c] | H+ [extracellular] + choline [extracellular] → H+ [cytoplasm] + choline [cytoplasm] | several | - | KLMA_60074 | -
symport: choline, H+ [e]=>[c] | H+ [extracellular] + choline [extracellular] → H+ [cytoplasm] + choline [cytoplasm] | several | - | KLMA_10394 | -
symport: choline, H+ [e]=>[c] | H+ [extracellular] + choline [extracellular] → H+ [cytoplasm] + choline [cytoplasm] | several | - | KLMA_10071 | -
symport: choline, H+ [e]=>[c] | H+ [extracellular] + choline [extracellular] → H+ [cytoplasm] + choline [cytoplasm] | several | - | KLMA_80054 | -
symport: choline, H+ [e]=>[c] | H+ [extracellular] + choline [extracellular] → H+ [cytoplasm] + choline [cytoplasm] | several | - | KLMA_30509 | -
symport: choline, H+ [e]=>[c] | H+ [extracellular] + choline [extracellular] → H+ [cytoplasm] + choline [cytoplasm] | several | - | KLMA_10107 | -
symport: choline, H+ [e]=>[c] | H+ [extracellular] + choline [extracellular] → H+ [cytoplasm] + choline [cytoplasm] | several | - | KLMA_30073 | -
symport: choline, H+ [e]=>[c] | H+ [extracellular] + choline [extracellular] → H+ [cytoplasm] + choline [cytoplasm] | several | - | KLMA_70214 | -
symport: choline, H+ [e]=>[c] | H+ [extracellular] + choline [extracellular] → H+ [cytoplasm] + choline [cytoplasm] | several | - | KLMA_30017 | -
symport: choline, H+ [e]=>[c] | H+ [extracellular] + choline [extracellular] → H+ [cytoplasm] + choline [cytoplasm] | several | - | KLMA_60221 | -
symport: choline, H+ [e]=>[c] | H+ [extracellular] + choline [extracellular] → H+ [cytoplasm] + choline [cytoplasm] | several | - | KLMA_50232 | -
symport: choline, H+ [e]=>[c] | H+ [extracellular] + choline [extracellular] → H+ [cytoplasm] + choline [cytoplasm] | several | - | KLMA_30352 | -
symport: choline, H+ [e]=>[c] | H+ [extracellular] + choline [extracellular] → H+ [cytoplasm] + choline [cytoplasm] | several | - | KLMA_50507 | -
symport: choline, H+ [e]=>[c] | H+ [extracellular] + choline [extracellular] → H+ [cytoplasm] + choline [cytoplasm] | several | - | KLMA_10532 | -
symport: choline, H+ [e]=>[c] | H+ [extracellular] + choline [extracellular] → H+ [cytoplasm] + choline [cytoplasm] | several | - | KLMA_10386 | -
symport: choline, H+ [e]=>[c] | H+ [extracellular] + choline [extracellular] → H+ [cytoplasm] + choline [cytoplasm] | several | - | KLMA_70384 | -
symport: choline, H+ [e]=>[c] | H+ [extracellular] + choline [extracellular] → H+ [cytoplasm] + choline [cytoplasm] | several | - | KLMA_80006 | -
symport: choline, H+ [e]=>[c] | H+ [extracellular] + choline [extracellular] → H+ [cytoplasm] + choline [cytoplasm] | several | - | KLMA_80007 | -
symport: choline, H+ [e]=>[c] | H+ [extracellular] + choline [extracellular] → H+ [cytoplasm] + choline [cytoplasm] | several | - | KLMA_10102 | -
symport: choline, H+ [e]=>[c] | H+ [extracellular] + choline [extracellular] → H+ [cytoplasm] + choline [cytoplasm] | several | - | KLMA_70424 | -
symport: choline, H+ [e]=>[c] | H+ [extracellular] + choline [extracellular] → H+ [cytoplasm] + choline [cytoplasm] | several | - | KLMA_80233 | -
symport: choline, H+ [e]=>[c] | H+ [extracellular] + choline [extracellular] → H+ [cytoplasm] + choline [cytoplasm] | several | - | KLMA_70152 | -
symport: choline, H+ [e]=>[c] | H+ [extracellular] + choline [extracellular] → H+ [cytoplasm] + choline [cytoplasm] | several | - | KLMA_80122 | -
symport: choline, H+ [e]=>[c] | H+ [extracellular] + choline [extracellular] → H+ [cytoplasm] + choline [cytoplasm] | several | - | KLMA_40123 | -
symport: choline, H+ [e]=>[c] | H+ [extracellular] + choline [extracellular] → H+ [cytoplasm] + choline [cytoplasm] | several | - | KLMA_10005 | -
symport: cytosine, H+ [e]=>[c] | H+ [extracellular] + cytosine [extracellular] → H+ [cytoplasm] + cytosine [cytoplasm] | several | - | KLMA_10836 | -
symport: cytosine, H+ [e]=>[c] | H+ [extracellular] + cytosine [extracellular] → H+ [cytoplasm] + cytosine [cytoplasm] | several | - | KLMA_70007 | -
symport: cytosine, H+ [e]=>[c] | H+ [extracellular] + cytosine [extracellular] → H+ [cytoplasm] + cytosine [cytoplasm] | several | - | KLMA_70186 | -
symport: cytosine, H+ [e]=>[c] | H+ [extracellular] + cytosine [extracellular] → H+ [cytoplasm] + cytosine [cytoplasm] | several | - | KLMA_70462 | -
symport: cytosine, H+ [e]=>[c] | H+ [extracellular] + cytosine [extracellular] → H+ [cytoplasm] + cytosine [cytoplasm] | several | - | KLMA_80427 | -
symport: cytosine, H+ [e]=>[c] | H+ [extracellular] + cytosine [extracellular] → H+ [cytoplasm] + cytosine [cytoplasm] | several | - | KLMA_20490 | -
symport: D-alanine, H+ [e]=>[c] | H+ [extracellular] + D-alanine [extracellular] → H+ [cytoplasm] + D-alanine [cytoplasm] | several | - | KLMA_50040 | -
symport: D-alanine, H+ [e]=>[c] | H+ [extracellular] + D-alanine [extracellular] → H+ [cytoplasm] + D-alanine [cytoplasm] | several | - | KLMA_20833 | -
symport: D-alanine, H+ [e]=>[c] | H+ [extracellular] + D-alanine [extracellular] → H+ [cytoplasm] + D-alanine [cytoplasm] | several | - | KLMA_50637 | -
symport: D-alanine, H+ [e]=>[c] | H+ [extracellular] + D-alanine [extracellular] → H+ [cytoplasm] + D-alanine [cytoplasm] | several | - | KLMA_10106 | -
symport: D-alanine, H+ [e]=>[c] | H+ [extracellular] + D-alanine [extracellular] → H+ [cytoplasm] + D-alanine [cytoplasm] | several | - | KLMA_60074 | -
symport: D-alanine, H+ [e]=>[c] | H+ [extracellular] + D-alanine [extracellular] → H+ [cytoplasm] + D-alanine [cytoplasm] | several | - | KLMA_10394 | -
symport: D-alanine, H+ [e]=>[c] | H+ [extracellular] + D-alanine [extracellular] → H+ [cytoplasm] + D-alanine [cytoplasm] | several | - | KLMA_10071 | -
symport: D-alanine, H+ [e]=>[c] | H+ [extracellular] + D-alanine [extracellular] → H+ [cytoplasm] + D-alanine [cytoplasm] | several | - | KLMA_80054 | -
symport: D-alanine, H+ [e]=>[c] | H+ [extracellular] + D-alanine [extracellular] → H+ [cytoplasm] + D-alanine [cytoplasm] | several | - | KLMA_30509 | -
symport: D-alanine, H+ [e]=>[c] | H+ [extracellular] + D-alanine [extracellular] → H+ [cytoplasm] + D-alanine [cytoplasm] | several | - | KLMA_10107 | -
symport: D-alanine, H+ [e]=>[c] | H+ [extracellular] + D-alanine [extracellular] → H+ [cytoplasm] + D-alanine [cytoplasm] | several | - | KLMA_30073 | -
symport: D-alanine, H+ [e]=>[c] | H+ [extracellular] + D-alanine [extracellular] → H+ [cytoplasm] + D-alanine [cytoplasm] | several | - | KLMA_70214 | -
symport: D-alanine, H+ [e]=>[c] | H+ [extracellular] + D-alanine [extracellular] → H+ [cytoplasm] + D-alanine [cytoplasm] | several | - | KLMA_30017 | -
symport: D-alanine, H+ [e]=>[c] | H+ [extracellular] + D-alanine [extracellular] → H+ [cytoplasm] + D-alanine [cytoplasm] | several | - | KLMA_60221 | -
symport: D-alanine, H+ [e]=>[c] | H+ [extracellular] + D-alanine [extracellular] → H+ [cytoplasm] + D-alanine [cytoplasm] | several | - | KLMA_50232 | -
symport: D-alanine, H+ [e]=>[c] | H+ [extracellular] + D-alanine [extracellular] → H+ [cytoplasm] + D-alanine [cytoplasm] | several | - | KLMA_30352 | -
symport: D-alanine, H+ [e]=>[c] | H+ [extracellular] + D-alanine [extracellular] → H+ [cytoplasm] + D-alanine [cytoplasm] | several | - | KLMA_50507 | -
symport: D-alanine, H+ [e]=>[c] | H+ [extracellular] + D-alanine [extracellular] → H+ [cytoplasm] + D-alanine [cytoplasm] | several | - | KLMA_10532 | -
symport: D-alanine, H+ [e]=>[c] | H+ [extracellular] + D-alanine [extracellular] → H+ [cytoplasm] + D-alanine [cytoplasm] | several | - | KLMA_10386 | -
symport: D-alanine, H+ [e]=>[c] | H+ [extracellular] + D-alanine [extracellular] → H+ [cytoplasm] + D-alanine [cytoplasm] | several | - | KLMA_70384 | -
symport: D-alanine, H+ [e]=>[c] | H+ [extracellular] + D-alanine [extracellular] → H+ [cytoplasm] + D-alanine [cytoplasm] | several | - | KLMA_80006 | -
symport: D-alanine, H+ [e]=>[c] | H+ [extracellular] + D-alanine [extracellular] → H+ [cytoplasm] + D-alanine [cytoplasm] | several | - | KLMA_80007 | -
symport: D-alanine, H+ [e]=>[c] | H+ [extracellular] + D-alanine [extracellular] → H+ [cytoplasm] + D-alanine [cytoplasm] | several | - | KLMA_10102 | -
symport: D-alanine, H+ [e]=>[c] | H+ [extracellular] + D-alanine [extracellular] → H+ [cytoplasm] + D-alanine [cytoplasm] | several | - | KLMA_70424 | -
symport: D-alanine, H+ [e]=>[c] | H+ [extracellular] + D-alanine [extracellular] → H+ [cytoplasm] + D-alanine [cytoplasm] | several | - | KLMA_80233 | -
symport: D-alanine, H+ [e]=>[c] | H+ [extracellular] + D-alanine [extracellular] → H+ [cytoplasm] + D-alanine [cytoplasm] | several | - | KLMA_70152 | -
symport: D-alanine, H+ [e]=>[c] | H+ [extracellular] + D-alanine [extracellular] → H+ [cytoplasm] + D-alanine [cytoplasm] | several | - | KLMA_80122 | -
symport: D-alanine, H+ [e]=>[c] | H+ [extracellular] + D-alanine [extracellular] → H+ [cytoplasm] + D-alanine [cytoplasm] | several | - | KLMA_40123 | -
symport: D-alanine, H+ [e]=>[c] | H+ [extracellular] + D-alanine [extracellular] → H+ [cytoplasm] + D-alanine [cytoplasm] | several | - | KLMA_10005 | -
symport: DL-glutamate, H+ [e]=>[c] | H+ [extracellular] + DL-glutamate [extracellular] → H+ [cytoplasm] + DL-glutamate [cytoplasm] | several | - | KLMA_50040 | -
symport: DL-glutamate, H+ [e]=>[c] | H+ [extracellular] + DL-glutamate [extracellular] → H+ [cytoplasm] + DL-glutamate [cytoplasm] | several | - | KLMA_10071 | -
symport: DL-glutamate, H+ [e]=>[c] | H+ [extracellular] + DL-glutamate [extracellular] → H+ [cytoplasm] + DL-glutamate [cytoplasm] | several | - | KLMA_80054 | -
symport: DL-glutamate, H+ [e]=>[c] | H+ [extracellular] + DL-glutamate [extracellular] → H+ [cytoplasm] + DL-glutamate [cytoplasm] | several | - | KLMA_30509 | -
symport: DL-glutamate, H+ [e]=>[c] | H+ [extracellular] + DL-glutamate [extracellular] → H+ [cytoplasm] + DL-glutamate [cytoplasm] | several | - | KLMA_10107 | -
symport: DL-glutamate, H+ [e]=>[c] | H+ [extracellular] + DL-glutamate [extracellular] → H+ [cytoplasm] + DL-glutamate [cytoplasm] | several | - | KLMA_30017 | -
symport: DL-glutamate, H+ [e]=>[c] | H+ [extracellular] + DL-glutamate [extracellular] → H+ [cytoplasm] + DL-glutamate [cytoplasm] | several | - | KLMA_60221 | -
symport: DL-glutamate, H+ [e]=>[c] | H+ [extracellular] + DL-glutamate [extracellular] → H+ [cytoplasm] + DL-glutamate [cytoplasm] | several | - | KLMA_50232 | -
symport: DL-glutamate, H+ [e]=>[c] | H+ [extracellular] + DL-glutamate [extracellular] → H+ [cytoplasm] + DL-glutamate [cytoplasm] | several | - | KLMA_30352 | -
symport: DL-glutamate, H+ [e]=>[c] | H+ [extracellular] + DL-glutamate [extracellular] → H+ [cytoplasm] + DL-glutamate [cytoplasm] | several | - | KLMA_50507 | -
symport: DL-glutamate, H+ [e]=>[c] | H+ [extracellular] + DL-glutamate [extracellular] → H+ [cytoplasm] + DL-glutamate [cytoplasm] | several | - | KLMA_10532 | -
symport: DL-glutamate, H+ [e]=>[c] | H+ [extracellular] + DL-glutamate [extracellular] → H+ [cytoplasm] + DL-glutamate [cytoplasm] | several | - | KLMA_70214 | -
symport: DL-glutamate, H+ [e]=>[c] | H+ [extracellular] + DL-glutamate [extracellular] → H+ [cytoplasm] + DL-glutamate [cytoplasm] | several | - | KLMA_10386 | -
symport: DL-glutamate, H+ [e]=>[c] | H+ [extracellular] + DL-glutamate [extracellular] → H+ [cytoplasm] + DL-glutamate [cytoplasm] | several | - | KLMA_70384 | -
symport: DL-glutamate, H+ [e]=>[c] | H+ [extracellular] + DL-glutamate [extracellular] → H+ [cytoplasm] + DL-glutamate [cytoplasm] | several | - | KLMA_80006 | -
symport: DL-glutamate, H+ [e]=>[c] | H+ [extracellular] + DL-glutamate [extracellular] → H+ [cytoplasm] + DL-glutamate [cytoplasm] | several | - | KLMA_80007 | -
symport: DL-glutamate, H+ [e]=>[c] | H+ [extracellular] + DL-glutamate [extracellular] → H+ [cytoplasm] + DL-glutamate [cytoplasm] | several | - | KLMA_40123 | -
symport: DL-glutamate, H+ [e]=>[c] | H+ [extracellular] + DL-glutamate [extracellular] → H+ [cytoplasm] + DL-glutamate [cytoplasm] | several | - | KLMA_10005 | -
symport: DL-glutamate, H+ [e]=>[c] | H+ [extracellular] + DL-glutamate [extracellular] → H+ [cytoplasm] + DL-glutamate [cytoplasm] | several | - | KLMA_20833 | -
symport: DL-glutamate, H+ [e]=>[c] | H+ [extracellular] + DL-glutamate [extracellular] → H+ [cytoplasm] + DL-glutamate [cytoplasm] | several | - | KLMA_50637 | -
symport: DL-glutamate, H+ [e]=>[c] | H+ [extracellular] + DL-glutamate [extracellular] → H+ [cytoplasm] + DL-glutamate [cytoplasm] | several | - | KLMA_10106 | -
symport: DL-glutamate, H+ [e]=>[c] | H+ [extracellular] + DL-glutamate [extracellular] → H+ [cytoplasm] + DL-glutamate [cytoplasm] | several | - | KLMA_60074 | -
symport: DL-glutamate, H+ [e]=>[c] | H+ [extracellular] + DL-glutamate [extracellular] → H+ [cytoplasm] + DL-glutamate [cytoplasm] | several | - | KLMA_10394 | -
symport: gamma-aminobutyrate, H+ [e]=>[c] | H+ [extracellular] + gamma-aminobutyrate [extracellular] → H+ [cytoplasm] + gamma-aminobutyrate [cytoplasm] | several | - | KLMA_30017 | -
symport: gamma-aminobutyrate, H+ [e]=>[c] | H+ [extracellular] + gamma-aminobutyrate [extracellular] → H+ [cytoplasm] + gamma-aminobutyrate [cytoplasm] | several | - | KLMA_70384 | -
symport: guanine, H+ [e]=>[c] | H+ [extracellular] + guanine [extracellular] → H+ [cytoplasm] + guanine [cytoplasm] | several | - | KLMA_10836 | -
symport: guanine, H+ [e]=>[c] | H+ [extracellular] + guanine [extracellular] → H+ [cytoplasm] + guanine [cytoplasm] | several | - | KLMA_70007 | -
symport: guanine, H+ [e]=>[c] | H+ [extracellular] + guanine [extracellular] → H+ [cytoplasm] + guanine [cytoplasm] | several | - | KLMA_70186 | -
symport: guanine, H+ [e]=>[c] | H+ [extracellular] + guanine [extracellular] → H+ [cytoplasm] + guanine [cytoplasm] | several | - | KLMA_70462 | -
symport: guanine, H+ [e]=>[c] | H+ [extracellular] + guanine [extracellular] → H+ [cytoplasm] + guanine [cytoplasm] | several | - | KLMA_80427 | -
symport: guanine, H+ [e]=>[c] | H+ [extracellular] + guanine [extracellular] → H+ [cytoplasm] + guanine [cytoplasm] | several | - | KLMA_20490 | -
symport: H+, ammonium [e]<=>[c] | H+ [extracellular] + ammonium [extracellular] → H+ [cytoplasm] + ammonium [cytoplasm] | several | - | KLMA_20766 | -
symport: H+, ammonium [e]<=>[c] | H+ [cytoplasm] + ammonium [cytoplasm] → H+ [extracellular] + ammonium [extracellular] | several | - | KLMA_20766 | -
symport: H+, ammonium [e]<=>[c] | H+ [extracellular] + ammonium [extracellular] → H+ [cytoplasm] + ammonium [cytoplasm] | several | - | KLMA_70289 | -
symport: H+, ammonium [e]<=>[c] | H+ [cytoplasm] + ammonium [cytoplasm] → H+ [extracellular] + ammonium [extracellular] | several | - | KLMA_70289 | -
symport: H+, L-selenocysteine [e]=>[c] | H+ [extracellular] + L-selenocysteine [extracellular] → H+ [cytoplasm] + L-selenocysteine [cytoplasm] | several | - | KLMA_50040 | -
symport: H+, L-selenocysteine [e]=>[c] | H+ [extracellular] + L-selenocysteine [extracellular] → H+ [cytoplasm] + L-selenocysteine [cytoplasm] | several | - | KLMA_20833 | -
symport: H+, L-selenocysteine [e]=>[c] | H+ [extracellular] + L-selenocysteine [extracellular] → H+ [cytoplasm] + L-selenocysteine [cytoplasm] | several | - | KLMA_50637 | -
symport: H+, L-selenocysteine [e]=>[c] | H+ [extracellular] + L-selenocysteine [extracellular] → H+ [cytoplasm] + L-selenocysteine [cytoplasm] | several | - | KLMA_10106 | -
symport: H+, L-selenocysteine [e]=>[c] | H+ [extracellular] + L-selenocysteine [extracellular] → H+ [cytoplasm] + L-selenocysteine [cytoplasm] | several | - | KLMA_60074 | -
symport: H+, L-selenocysteine [e]=>[c] | H+ [extracellular] + L-selenocysteine [extracellular] → H+ [cytoplasm] + L-selenocysteine [cytoplasm] | several | - | KLMA_10394 | -
symport: H+, L-selenocysteine [e]=>[c] | H+ [extracellular] + L-selenocysteine [extracellular] → H+ [cytoplasm] + L-selenocysteine [cytoplasm] | several | - | KLMA_10071 | -
symport: H+, L-selenocysteine [e]=>[c] | H+ [extracellular] + L-selenocysteine [extracellular] → H+ [cytoplasm] + L-selenocysteine [cytoplasm] | several | - | KLMA_80054 | -
symport: H+, L-selenocysteine [e]=>[c] | H+ [extracellular] + L-selenocysteine [extracellular] → H+ [cytoplasm] + L-selenocysteine [cytoplasm] | several | - | KLMA_30509 | -
symport: H+, L-selenocysteine [e]=>[c] | H+ [extracellular] + L-selenocysteine [extracellular] → H+ [cytoplasm] + L-selenocysteine [cytoplasm] | several | - | KLMA_10107 | -
symport: H+, L-selenocysteine [e]=>[c] | H+ [extracellular] + L-selenocysteine [extracellular] → H+ [cytoplasm] + L-selenocysteine [cytoplasm] | several | - | KLMA_30073 | -
symport: H+, L-selenocysteine [e]=>[c] | H+ [extracellular] + L-selenocysteine [extracellular] → H+ [cytoplasm] + L-selenocysteine [cytoplasm] | several | - | KLMA_70214 | -
symport: H+, L-selenocysteine [e]=>[c] | H+ [extracellular] + L-selenocysteine [extracellular] → H+ [cytoplasm] + L-selenocysteine [cytoplasm] | several | - | KLMA_30017 | -
symport: H+, L-selenocysteine [e]=>[c] | H+ [extracellular] + L-selenocysteine [extracellular] → H+ [cytoplasm] + L-selenocysteine [cytoplasm] | several | - | KLMA_60221 | -
symport: H+, L-selenocysteine [e]=>[c] | H+ [extracellular] + L-selenocysteine [extracellular] → H+ [cytoplasm] + L-selenocysteine [cytoplasm] | several | - | KLMA_50232 | -